2-Oxocarboxylic acid metabolism - Stutzerimonas stutzeri 28a24
KEGG pathway pstt01210
Organism: Stutzerimonas stutzeri 28a24 (Prokaryotes > Bacteria > other Gammaproteobacteria > Stutzerimonas)
Genes are placed on KEGG's reference pathway by orthology. The organism may not use every step.
Only part of this genome's gene assignments is listed here.
Class: Pathway map

## Valine/isoleucine biosynthesis, pyruvate => valine / 2-oxobutanoate => isoleucine (module M00019, complete in this genome)
1. Pyruvate => (S)-2-Acetolactate. (S)-2-Acetolactate + CO2 <=> 2 Pyruvate (R00226, EC 2.2.1.6). Catalysed by acetolactate synthase I/II/III large subunit: CH92_04425, CH92_08315, CH92_16685; acetolactate synthase I/III small subunit: ilvH (CH92_16680).
2. (S)-2-Acetolactate <=> 3-Hydroxy-3-methyl-2-oxobutanoic acid (R05071, EC 1.1.1.86). Catalysed by ketol-acid reductoisomerase: CH92_16675.
3. 3-Hydroxy-3-methyl-2-oxobutanoic acid => (R)-2,3-Dihydroxy-3-methylbutanoate. (R)-2,3-Dihydroxy-3-methylbutanoate + NADP+ <=> 3-Hydroxy-3-methyl-2-oxobutanoic acid + NADPH + H+ (R04440, EC 1.1.1.86). Catalysed by ketol-acid reductoisomerase: CH92_16675.
Alternative to steps 2-3: (S)-2-Acetolactate => (R)-2,3-Dihydroxy-3-methylbutanoate. (R)-2,3-Dihydroxy-3-methylbutanoate + NADP+ <=> (S)-2-Acetolactate + NADPH + H+ (R04439, EC 1.1.1.86). Catalysed by ketol-acid reductoisomerase: CH92_16675.
4. (R)-2,3-Dihydroxy-3-methylbutanoate => 3-Methyl-2-oxobutanoic acid. (R)-2,3-Dihydroxy-3-methylbutanoate <=> 3-Methyl-2-oxobutanoic acid + H2O (R04441, EC 4.2.1.9). Catalysed by dihydroxy-acid dehydratase: CH92_19990.
5. 3-Methyl-2-oxobutanoic acid <=> L-Valine. L-Valine + 2-Oxoglutarate <=> 3-Methyl-2-oxobutanoic acid + L-Glutamate (R01214, EC 2.6.1.42). Catalysed by branched-chain amino acid aminotransferase: CH92_19095.
6. New starting compound: 2-Oxobutanoate => (S)-2-Aceto-2-hydroxybutanoate. Pyruvate + 2-Oxobutanoate <=> (S)-2-Aceto-2-hydroxybutanoate + CO2 (R08648, EC 2.2.1.6). Catalysed by acetolactate synthase I/II/III large subunit: CH92_04425, CH92_08315, CH92_16685; acetolactate synthase I/III small subunit: ilvH.
7. (S)-2-Aceto-2-hydroxybutanoate <=> (R)-3-Hydroxy-3-methyl-2-oxopentanoate (R05069, EC 1.1.1.86). Catalysed by ketol-acid reductoisomerase: CH92_16675.
8. (R)-3-Hydroxy-3-methyl-2-oxopentanoate => (R)-2,3-Dihydroxy-3-methylpentanoate. (R)-2,3-Dihydroxy-3-methylpentanoate + NADP+ <=> (R)-3-Hydroxy-3-methyl-2-oxopentanoate + NADPH + H+ (R05068, EC 1.1.1.86). Catalysed by ketol-acid reductoisomerase: CH92_16675.
9. (R)-2,3-Dihydroxy-3-methylpentanoate => (S)-3-Methyl-2-oxopentanoic acid. (R)-2,3-Dihydroxy-3-methylpentanoate <=> (S)-3-Methyl-2-oxopentanoic acid + H2O (R05070, EC 4.2.1.9). Catalysed by dihydroxy-acid dehydratase: CH92_19990.
10. (S)-3-Methyl-2-oxopentanoic acid <=> L-Isoleucine. L-Isoleucine + 2-Oxoglutarate <=> (S)-3-Methyl-2-oxopentanoic acid + L-Glutamate (R02199, EC 2.6.1.42). Catalysed by branched-chain amino acid aminotransferase: CH92_19095.

## Citrate cycle, first carbon oxidation, oxaloacetate => 2-oxoglutarate (module M00010, complete in this genome)
1. Oxaloacetate + Acetyl-CoA => Citrate. Citrate + CoA <=> Acetyl-CoA + H2O + Oxaloacetate (R00351, EC 2.3.3.1, 2.3.3.5). Catalysed by citrate synthase: gltA (CH92_08765); 2-methylcitrate synthase: CH92_09080.
2. Citrate => Isocitrate. Citrate <=> cis-Aconitate + H2O (R01325, EC 4.2.1.3). Catalysed by aconitate hydratase 2 / 2-methylisocitrate dehydratase: CH92_11815; aconitate hydratase A / 2-methylisocitrate dehydratase: CH92_08655. Then: Isocitrate <=> cis-Aconitate + H2O (R01900, EC 4.2.1.3). Catalysed by aconitate hydratase 2 / 2-methylisocitrate dehydratase: CH92_11815; aconitate hydratase A / 2-methylisocitrate dehydratase: CH92_08655. Alternatively: Citrate <=> Isocitrate (R01324, EC 4.2.1.3). Catalysed by aconitate hydratase 2 / 2-methylisocitrate dehydratase: CH92_11815; aconitate hydratase A / 2-methylisocitrate dehydratase: CH92_08655.
3. Isocitrate => 2-Oxoglutarate. Isocitrate + NADP+ <=> Oxalosuccinate + NADPH + H+ (R01899, EC 1.1.1.42). Catalysed by isocitrate dehydrogenase: CH92_09180. Then: Oxalosuccinate <=> 2-Oxoglutarate + CO2 (R00268, EC 1.1.1.42). Catalysed by isocitrate dehydrogenase: CH92_09180. Alternatively: Isocitrate + NADP+ <=> 2-Oxoglutarate + CO2 + NADPH + H+ (R00267, EC 1.1.1.42). Catalysed by isocitrate dehydrogenase: CH92_09180.

## Leucine biosynthesis, 2-oxoisovalerate => 2-oxoisocaproate (module M00432, complete in this genome)
1. 3-Methyl-2-oxobutanoic acid + Acetyl-CoA => alpha-Isopropylmalate. alpha-Isopropylmalate + CoA <=> Acetyl-CoA + 3-Methyl-2-oxobutanoic acid + H2O (R01213, EC 2.3.3.13). Catalysed by 2-isopropylmalate synthase: CH92_15330, CH92_16610.
2. alpha-Isopropylmalate => (2R,3S)-3-Isopropylmalate. alpha-Isopropylmalate <=> 2-Isopropylmaleate + H2O (R03968, EC 4.2.1.33). Catalysed by 3-isopropylmalate/(R)-2-methylmalate dehydratase large subunit: CH92_13420; 3-isopropylmalate/(R)-2-methylmalate dehydratase small subunit: CH92_13415. Then: (2R,3S)-3-Isopropylmalate <=> 2-Isopropylmaleate + H2O (R04001, EC 4.2.1.33). Catalysed by 3-isopropylmalate/(R)-2-methylmalate dehydratase large subunit: CH92_13420; 3-isopropylmalate/(R)-2-methylmalate dehydratase small subunit: CH92_13415.
3. (2R,3S)-3-Isopropylmalate => 4-Methyl-2-oxopentanoate. (2R,3S)-3-Isopropylmalate + NAD+ <=> (2S)-2-Isopropyl-3-oxosuccinate + NADH + H+ (R04426, EC 1.1.1.85). Catalysed by 3-isopropylmalate dehydrogenase: CH92_13405. Then: 4-Methyl-2-oxopentanoate + CO2 <=> (2S)-2-Isopropyl-3-oxosuccinate (R01652). Non-enzymatic.

## Ornithine biosynthesis, glutamate => ornithine (module M00028, partly present)
1. L-Glutamate => N-Acetyl-L-glutamate. Acetyl-CoA + L-Glutamate <=> CoA + N-Acetyl-L-glutamate (R00259, EC 2.3.1.1). Catalysed by glutamate N-acetyltransferase / amino-acid N-acetyltransferase: argJ (CH92_16350); amino-acid N-acetyltransferase: CH92_20865.
2. N-Acetyl-L-glutamate => N-Acetyl-L-glutamate 5-phosphate. ATP + N-Acetyl-L-glutamate <=> ADP + N-Acetyl-L-glutamate 5-phosphate (R02649, EC 2.7.2.8). Catalysed by acetylglutamate kinase: CH92_02050.
3. N-Acetyl-L-glutamate 5-phosphate => N-Acetyl-L-glutamate 5-semialdehyde. N-Acetyl-L-glutamate 5-semialdehyde + Orthophosphate + NADP+ <=> N-Acetyl-L-glutamate 5-phosphate + NADPH + H+ (R03443, EC 1.2.1.38). Catalysed by N-acetyl-gamma-glutamyl-phosphate reductase: CH92_02935.
4. N-Acetyl-L-glutamate 5-semialdehyde => N-Acetylornithine. Reaction R02283.
5. N-Acetylornithine => L-Ornithine. N-Acetylornithine + H2O <=> Acetate + L-Ornithine (R00669, EC 3.5.1.16). Catalysed by acetylornithine deacetylase: CH92_20870. Alternatively: N-Acetylornithine + L-Glutamate <=> L-Ornithine + N-Acetyl-L-glutamate (R02282, EC 2.3.1.35). Catalysed by glutamate N-acetyltransferase / amino-acid N-acetyltransferase: argJ.

## Isoleucine biosynthesis, pyruvate => 2-oxobutanoate (module M00535, partly present)
1. Pyruvate => (R)-2-Methylmalate. Reaction R07399.
2. (R)-2-Methylmalate => 2-Methylmaleate. (R)-2-Methylmalate <=> 2-Methylmaleate + H2O (R03896, EC 4.2.1.35). Catalysed by 3-isopropylmalate/(R)-2-methylmalate dehydratase large subunit: CH92_13420; 3-isopropylmalate/(R)-2-methylmalate dehydratase small subunit: CH92_13415.
3. 2-Methylmaleate => D-erythro-3-Methylmalate. 2-Methylmaleate + H2O <=> D-erythro-3-Methylmalate (R03898, EC 4.2.1.35). Catalysed by 3-isopropylmalate/(R)-2-methylmalate dehydratase large subunit: CH92_13420; 3-isopropylmalate/(R)-2-methylmalate dehydratase small subunit: CH92_13415.
4. D-erythro-3-Methylmalate => 2-Oxobutanoate. 2-Oxobutanoate + CO2 + NADH + H+ <=> D-erythro-3-Methylmalate + NAD+ (R00994, EC 1.1.1.85). Catalysed by 3-isopropylmalate dehydrogenase: CH92_13405.

## Further reactions
L-Aspartate => 4-Phospho-L-aspartate. ATP + L-Aspartate <=> ADP + 4-Phospho-L-aspartate (R00480, EC 2.7.2.4). Catalysed by aspartate kinase: CH92_00960, CH92_07820.
4-Phospho-L-aspartate => L-Aspartate 4-semialdehyde. L-Aspartate 4-semialdehyde + Orthophosphate + NADP+ <=> 4-Phospho-L-aspartate + NADPH + H+ (R02291, EC 1.2.1.11). Catalysed by aspartate-semialdehyde dehydrogenase: CH92_13400.
2-Oxoglutarate <=> L-Glutamate. L-Alanine + 2-Oxoglutarate <=> Pyruvate + L-Glutamate (R00258, EC 2.6.1.2). Catalysed by alanine-synthesizing transaminase: CH92_14030.
Links 2-Oxoglutarate + L-Phenylalanine and L-Glutamate + Phenylpyruvate. L-Phenylalanine + 2-Oxoglutarate <=> Phenylpyruvate + L-Glutamate (R00694, EC 2.6.1.1). Catalysed by aspartate aminotransferase: CH92_04075.
Links 2-Oxoglutarate + L-Tyrosine and L-Glutamate + 3-(4-Hydroxyphenyl)pyruvate. L-Tyrosine + 2-Oxoglutarate <=> 3-(4-Hydroxyphenyl)pyruvate + L-Glutamate (R00734, EC 2.6.1.1). Catalysed by aspartate aminotransferase: CH92_04075.
2-Oxoglutarate => Succinyl-CoA. 2-Oxoglutarate + CoA + NAD+ <=> Succinyl-CoA + CO2 + NADH + H+ (R08549, EC 1.2.1.105). Catalysed by 2-oxoglutarate dehydrogenase E1 component: CH92_08790; dihydrolipoyl dehydrogenase: CH92_08800; 2-oxoglutarate dehydrogenase E2 component (dihydrolipoamide succinyltransferase): CH92_08795.
2-Oxoadipate => Glutaryl-CoA. 2-Oxoadipate + CoA + NAD+ <=> Glutaryl-CoA + CO2 + NADH + H+ (R01933, EC 1.2.1.-). Catalysed by dihydrolipoyl dehydrogenase: CH92_08800; 2-oxoglutarate dehydrogenase E2 component (dihydrolipoamide succinyltransferase): CH92_08795.
2-Oxoadipate <=> L-2-Aminoadipate. L-2-Aminoadipate + 2-Oxoglutarate <=> 2-Oxoadipate + L-Glutamate (R01939, EC 2.6.1.39). Catalysed by 2-aminoadipate transaminase: CH92_08405.
Pyruvate => Acetyl-CoA. Pyruvate + CoA + NAD+ <=> Acetyl-CoA + CO2 + NADH + H+ (R00209, EC 1.2.1.104). Catalysed by pyruvate dehydrogenase E1 component: aceE (CH92_19105); dihydrolipoyl dehydrogenase: CH92_08800; pyruvate dehydrogenase E2 component (dihydrolipoyllysine-residue acetyltransferase): CH92_19110.
3-Methyl-2-oxobutanoic acid => 2-Methylpropanoyl-CoA. 3-Methyl-2-oxobutanoic acid + CoA + NAD+ <=> 2-Methylpropanoyl-CoA + CO2 + NADH + H+ (R01210, EC 1.2.1.25). Catalysed by dihydrolipoyl dehydrogenase: CH92_08800.
2-Oxobutanoate <=> (S)-2-Aminobutanoate. (S)-2-Aminobutanoate + 2-Oxoglutarate <=> 2-Oxobutanoate + L-Glutamate (R10991, EC 2.6.1.42). Catalysed by branched-chain amino acid aminotransferase: CH92_19095.
(S)-3-Methyl-2-oxopentanoic acid => (S)-2-Methylbutanoyl-CoA. (S)-3-Methyl-2-oxopentanoic acid + CoA + NAD+ <=> (S)-2-Methylbutanoyl-CoA + CO2 + NADH + H+ (R03171, EC 1.2.1.25). Catalysed by dihydrolipoyl dehydrogenase: CH92_08800.
Oxaloacetate <=> L-Aspartate. L-Aspartate + 2-Oxoglutarate <=> Oxaloacetate + L-Glutamate (R00355, EC 2.6.1.1). Catalysed by aspartate aminotransferase: CH92_04075.
alpha-Isopropylmalate => (2R,3S)-3-Isopropylmalate. (2R,3S)-3-Isopropylmalate <=> alpha-Isopropylmalate (R10170, EC 4.2.1.33). Catalysed by 3-isopropylmalate/(R)-2-methylmalate dehydratase large subunit: CH92_13420; 3-isopropylmalate/(R)-2-methylmalate dehydratase small subunit: CH92_13415.
(2R,3S)-3-Isopropylmalate => 4-Methyl-2-oxopentanoate. (2R,3S)-3-Isopropylmalate + NAD+ <=> 4-Methyl-2-oxopentanoate + CO2 + NADH + H+ (R10052, EC 1.1.1.85). Catalysed by 3-isopropylmalate dehydrogenase: CH92_13405.
4-Methyl-2-oxopentanoate <=> L-Leucine. L-Leucine + 2-Oxoglutarate <=> 4-Methyl-2-oxopentanoate + L-Glutamate (R01090, EC 2.6.1.42). Catalysed by branched-chain amino acid aminotransferase: CH92_19095.
4-Methyl-2-oxopentanoate => 3-Methylbutanoyl-CoA. 4-Methyl-2-oxopentanoate + CoA + NAD+ <=> 3-Methylbutanoyl-CoA + CO2 + NADH + H+ (R01651, EC 1.2.1.25). Catalysed by dihydrolipoyl dehydrogenase: CH92_08800.
L-Alanine <=> Pyruvate. L-Alanine + Glyoxylate <=> Pyruvate + Glycine (R00369, EC 2.6.1.44, 2.6.1.-). Catalysed by alanine-glyoxylate transaminase / serine-glyoxylate transaminase / serine-pyruvate transaminase: CH92_05385; 2-aminoadipate transaminase: CH92_08405.
2-(2'-Methylthio)ethylmalic acid <=> 3-(2'-Methylthio)ethylmalic acid (R08620, EC 4.2.1.170). Catalysed by 3-isopropylmalate/(R)-2-methylmalate dehydratase large subunit: CH92_13420.
Links 2-Oxo-5-methylthiopentanoic acid and Homomethionine. 2-Oxo-5-methylthiopentanoic acid + L-Amino acid <=> Homomethionine + 2-Oxo acid (R08622, EC 2.6.1.-). Catalysed by branched-chain amino acid aminotransferase: CH92_19095.
2-(3'-Methylthio)propylmalic acid <=> 3-(3'-Methylthio)propylmalic acid (R08624, EC 4.2.1.170). Catalysed by 3-isopropylmalate/(R)-2-methylmalate dehydratase large subunit: CH92_13420.
Links 2-Oxo-6-methylthiohexanoic acid and Dihomomethionine. 2-Oxo-6-methylthiohexanoic acid + L-Amino acid <=> Dihomomethionine + 2-Oxo acid (R08626, EC 2.6.1.-). Catalysed by branched-chain amino acid aminotransferase: CH92_19095.
2-(4'-Methylthio)butylmalic acid <=> 3-(4'-Methylthio)butylmalic acid (R08628, EC 4.2.1.170). Catalysed by 3-isopropylmalate/(R)-2-methylmalate dehydratase large subunit: CH92_13420.
2-(5'-Methylthio)pentylmalic acid <=> 3-(5'-Methylthio)pentylmalic acid (R08634, EC 4.2.1.170). Catalysed by 3-isopropylmalate/(R)-2-methylmalate dehydratase large subunit: CH92_13420.
2-(6'-Methylthio)hexylmalic acid <=> 3-(6'-Methylthio)hexylmalic acid (R08641, EC 4.2.1.170). Catalysed by 3-isopropylmalate/(R)-2-methylmalate dehydratase large subunit: CH92_13420.
2-(7'-Methylthio)heptylmalic acid <=> 3-(7'-Methylthio)heptylmalic acid (R08645, EC 4.2.1.170). Catalysed by 3-isopropylmalate/(R)-2-methylmalate dehydratase large subunit: CH92_13420.

## Modules complete in this genome
Valine/isoleucine biosynthesis, pyruvate => valine / 2-oxobutanoate => isoleucine (M00019)
Citrate cycle, first carbon oxidation, oxaloacetate => 2-oxoglutarate (M00010)
Citrate cycle, second carbon oxidation, 2-oxoglutarate => oxaloacetate (M00011)
Leucine biosynthesis, 2-oxoisovalerate => 2-oxoisocaproate (M00432)
Pyruvate oxidation, pyruvate => acetyl-CoA (M00307)
